One subsystem of NP_bin_45_pep (JianfengLiu1/Biohydrogen_GEMs_iMeta), a genome-scale metabolic model of an organism or community that the file does not name: 44 reactions and 28 genes.
The model file names no subsystems; reactions are grouped by the subsystem or pathway that their identifiers have in BiGG, VMH, KEGG or MetaCyc, so a group may be only a fragment of its pathway.

1. N-acetylmuramate 6-phosphate hydrolase, EC 4.2.1.126
   N-acetylmuramate 6-phosphate + H2O → N-Acetyl-D-glucosamine 6-phosphate + D-Lactate  (cytosol)
   Rhea 26410, 26411; KEGG R08555; MetaNetX MNXR95273

2. N-acetylglucosamine-6-phosphate deacetylase, EC 3.5.1.25
   N-Acetyl-D-glucosamine 6-phosphate + H2O → Acetate + D-Glucosamine 6-phosphate  (cytosol)
   Genes: NP_bin_45_GM000470
   Rhea 22936, 22937; KEGG R02059; MetaNetX MNXR95528

3. Alcohol dehydrogenase (glycerol), EC 1.1.1.21, 1.1.1.72
   D-Glyceraldehyde + H+ + Nicotinamide adenine dinucleotide - reduced ⇌ Glycerol + Nicotinamide adenine dinucleotide  (cytosol)
   Genes: NP_bin_45_GM000707
   Rhea 30027, 30028; KEGG R01036; MetaNetX MNXR95709

4. Aldehyde dehydrogenase (acetaldehyde, NAD), EC 1.2.1.3, 1.2.1.5
   Acetaldehyde + H2O + Nicotinamide adenine dinucleotide → Acetate + 2 H+ + Nicotinamide adenine dinucleotide - reduced  (cytosol)
   Genes: NP_bin_45_GM000365
   Rhea 25294, 25295; KEGG R00710; MetaNetX MNXR95749

5. Aldehyde dehydrogenase (acetaldehyde, NADP), EC 1.2.1.-, 1.2.1.4, 1.2.1.5
   Acetaldehyde + H2O + Nicotinamide adenine dinucleotide phosphate → Acetate + 2 H+ + Nicotinamide adenine dinucleotide phosphate - reduced  (cytosol)
   Genes: NP_bin_45_GM000365
   Rhea 25298, 25299; KEGG R00711; MetaNetX MNXR95750

6. L-arabinose isomerase, EC 5.3.1.4, 5.3.1.5
   L-Arabinose ⇌ L-Ribulose  (cytosol)
   Genes: NP_bin_45_GM000961
   MetaNetX MNXR95922

7. L-ribulokinase (L-ribulose), EC 2.7.1.16
   ATP + L-Ribulose → ADP + H+ + L-Ribulose 5-phosphate  (cytosol)
   Genes: NP_bin_45_GM000963
   Rhea 22072, 22073; KEGG R02439; MetaNetX MNXR103433

8. L-ribulose-phosphate 4-epimerase, EC 5.1.3.4
   L-Ribulose 5-phosphate ⇌ D-Xylulose 5-phosphate  (cytosol)
   Genes: NP_bin_45_GM000962
   Rhea 22368, 22369; KEGG R05850; MetaNetX MNXR103434

9. 3,5-cyclic-nucleotide phosphodiesterase
   Cyclic diguanosine monophosphate + H2O → 5-Phosphoguanylyl(3->5)guanosine + H+  (cytosol)
   Genes: NP_bin_45_GM000113 or NP_bin_45_GM001418 or NP_bin_45_GM001944
   MetaNetX MNXR96524

10. Glycerol-3-phosphatase, EC 3.1.3.2, 3.1.3.21
   Glycerol 3-phosphate + H2O → Glycerol + Phosphate  (cytosol)
   Genes: NP_bin_45_GM000696
   KEGG R00841; MetaNetX MNXR99894

11. Galactokinase, EC 2.7.1.6
   ATP + D-Galactose ⇌ ADP + Alpha-D-Galactose 1-phosphate + H+  (cytosol)
   Genes: NP_bin_45_GM000635
   Rhea 13553, 13554; KEGG R01092; MetaNetX MNXR99985

12. Glycolate oxidase
   Glycolate + Ubiquinone-8 → Glyoxylate + Ubiquinol-8  (cytosol)
   Genes: NP_bin_45_GM001901
   MetaNetX MNXR100339

13. Glycolate oxidase
   Glycolate + Menaquinone 8 → Glyoxylate + Menaquinol 8  (cytosol)
   Genes: NP_bin_45_GM001901
   MetaNetX MNXR100340

14. Glycolate oxidase
   2-Demethylmenaquinone 8 + Glycolate → 2-Demethylmenaquinol 8 + Glyoxylate  (cytosol)
   Genes: NP_bin_45_GM001901
   MetaNetX MNXR100341

15. Lactaldehyde dehydrogenase, EC 1.2.1.22
   H2O + L-Lactaldehyde + Nicotinamide adenine dinucleotide → 2 H+ + L-Lactate + Nicotinamide adenine dinucleotide - reduced  (cytosol)
   Genes: NP_bin_45_GM000365
   Rhea 14277, 14278; KEGG R01446; MetaNetX MNXR101018

16. Lacaldehyde reductase (S-propane-1,2-diol forming), EC 1.1.1.77
   H+ + L-Lactaldehyde + Nicotinamide adenine dinucleotide - reduced ⇌ (S)-Propane-1,2-diol + Nicotinamide adenine dinucleotide  (cytosol)
   Rhea 15933, 15934; KEGG R02258; MetaNetX MNXR95714

17. Mannose-6-phosphate isomerase, EC 5.3.1.8
   D-Mannose 6-phosphate ⇌ D-Fructose 6-phosphate  (cytosol)
   Genes: NP_bin_45_GM000166
   KEGG R01819; MetaNetX MNXR101382

18. 2-Oxobutanoate formate lyase, EC 2.3.1.54
   2-Oxobutanoate + Coenzyme A → Formate + Propanoyl-CoA  (cytosol)
   Genes: NP_bin_45_GM001680
   Rhea 28054, 28055; KEGG R06987; MetaNetX MNXR102135

19. 2-methylcitrate synthase, EC 2.3.3.5
   H2O + Oxaloacetate + Propanoyl-CoA → 2-Methylcitrate + Coenzyme A + H+  (cytosol)
   Rhea 23780, 23781; KEGG R00931; MetaNetX MNXR101417

20. 2-methylcitrate dehydratase, EC 4.2.1.79
   2-Methylcitrate → Cis-2-Methylaconitate + H2O  (cytosol)
   Rhea 17725, 17726; KEGG R04424; MetaNetX MNXR101413

21. 2-methylisocitrate dehydratase, EC 4.2.1.99
   Cis-2-Methylaconitate + H2O ⇌ Methylisocitrate  (cytosol)
   Genes: NP_bin_45_GM001460
   Rhea 17941, 17942; KEGG R04425; MetaNetX MNXR101580

22. Methylisocitrate lyase, EC 4.1.3.30
   Methylisocitrate ⇌ Pyruvate + Succinate  (cytosol)
   Rhea 16809, 16810; KEGG R00409; MetaNetX MNXR101415

23. Phosphate acetyltransferase, EC 2.3.1.222, 2.3.1.8
   Phosphate + Propanoyl-CoA → Coenzyme A + Propanoyl phosphate  (cytosol)
   Genes: NP_bin_45_GM001128
   Rhea 28046, 28047; KEGG R00921; MetaNetX MNXR102416

24. Propionate kinase, EC 2.7.2.15
   ADP + Propanoyl phosphate ⇌ ATP + Propionate (n-C3:0)  (cytosol)
   Genes: NP_bin_45_GM001129
   MetaNetX MNXR95897

25. Propane-1,2-diol:NADP+ 1-oxidoreductase, EC 1.1.1
   H+ + D-Lactaldehyde + Nicotinamide adenine dinucleotide phosphate - reduced → (R)-Propane-1,2-diol + Nicotinamide adenine dinucleotide phosphate  (cytosol)
   Genes: NP_bin_45_GM000149
   MetaNetX MNXR103108

26. UDPglucose 4-epimerase, EC 5.1.3.2
   UDPglucose ⇌ UDPgalactose  (cytosol)
   Rhea 22168, 22169; KEGG R00291; MetaNetX MNXR143428

27. Xylose isomerase, EC 5.3.1.5
   D-Xylose ⇌ D-Xylulose  (cytosol)
   Genes: NP_bin_45_GM000218
   Rhea 22816, 22817; KEGG R01432; MetaNetX MNXR105253

28. Xylulokinase, EC 2.7.1.17
   ATP + D-Xylulose → ADP + H+ + D-Xylulose 5-phosphate  (cytosol)
   Genes: NP_bin_45_GM002112
   Rhea 10964, 10965; KEGG R01639; MetaNetX MNXR105255

29. Alkaline phosphatase, EC 3.1.3.1, 3.1.3.2
   Dihydroxyacetone phosphate + H2O → Dihydroxyacetone + Phosphate  (cytosol)
   Genes: NP_bin_45_GM000816
   Rhea 51728, 51729; KEGG R01010; MetaNetX MNXR95764

30. Dihydroxyacetone phosphotransferase, EC 2.7.1.121
   Dihydroxyacetone + Phosphoenolpyruvate → Dihydroxyacetone phosphate + Pyruvate  (cytosol)
   Genes: NP_bin_45_GM002114
   Rhea 18381, 18382; KEGG R01012; MetaNetX MNXR97364

31. Amylomaltase (maltotriose), EC 2.4.1.25
   Maltose + Maltotriose → D-Glucose + Maltotetraose  (cytosol)
   Genes: NP_bin_45_GM000876
   MetaNetX MNXR95800

32. Xylose isomerase, EC 5.3.1.5
   D-Glucose ⇌ D-Fructose  (cytosol)
   Genes: NP_bin_45_GM000218
   Rhea 28546, 28547; KEGG R00307; MetaNetX MNXR105254

33. Hexokinase (D-fructose:ATP), EC 2.7.1.1, 2.7.1.4
   ATP + D-Fructose → ADP + D-Fructose 6-phosphate + H+  (cytosol)
   Genes: NP_bin_45_GM000901
   KEGG R00867; MetaNetX MNXR100614

34. Amylomaltase (maltotetraose), EC 2.4.1.25
   Maltose + Maltotetraose → D-Glucose + Maltopentaose  (cytosol)
   Genes: NP_bin_45_GM000876
   MetaNetX MNXR95801

35. Amylomaltase (maltopentaose), EC 2.4.1.25
   Maltose + Maltopentaose → D-Glucose + Maltohexaose  (cytosol)
   Genes: NP_bin_45_GM000876
   MetaNetX MNXR95802

36. Amylomaltase (maltohexaose), EC 2.4.1.25
   Maltose + Maltohexaose → D-Glucose + Maltoheptaose  (cytosol)
   Genes: NP_bin_45_GM000876
   MetaNetX MNXR95803

37. Maltodextrin phosphorylase (maltoheptaose), EC 2.4.1.1
   Maltoheptaose + Phosphate ⇌ D-Glucose 1-phosphate + Maltohexaose  (cytosol)
   MetaNetX MNXR101634

38. Maltodextrin phosphorylase (maltopentaose), EC 2.4.1.1
   Maltopentaose + Phosphate ⇌ D-Glucose 1-phosphate + Maltotetraose  (cytosol)
   Rhea 29647, 29648; MetaNetX MNXR101632

39. Maltodextrin phosphorylase (maltohexaose), EC 2.4.1.1
   Maltohexaose + Phosphate ⇌ D-Glucose 1-phosphate + Maltopentaose  (cytosol)
   Rhea 29683, 29684; MetaNetX MNXR101633

40. Phosphoglucomutase, EC 5.4.2.2, 5.4.2.5, 5.4.2.8
   D-Glucose 1-phosphate ⇌ D-Glucose 6-phosphate  (cytosol)
   Genes: NP_bin_45_GM000645 or NP_bin_45_GM001495
   KEGG R08639; MetaNetX MNXR102548

41. Alpha,alpha-trehalose-phosphate synthase (UDP-forming), EC 2.4.1.15
   D-Glucose 6-phosphate + UDPglucose → H+ + Alpha,alpha'-Trehalose 6-phosphate + UDP  (cytosol)
   Genes: NP_bin_45_GM002164
   Rhea 18889, 18890; KEGG R00836, R06043; MetaNetX MNXR143415

42. Maltooligosyltrehalose synthase (maltotetraose)
   Maltotetraose → Maltosyltrehalose  (cytosol)
   MetaNetX MNXR101711

43. Maltooligosyltrehalose trehalohydrolase (maltosyltrehalose)
   H2O + Maltosyltrehalose → Maltose + Trehalose  (cytosol)
   MetaNetX MNXR101706

44. TREP
   Phosphate + Trehalose → D-Glucose 1-phosphate + D-Glucose  (cytosol)
   Genes: NP_bin_45_GM000644

Subsystem: Alternate Carbon Metabolism